AGORA 1.03 Selenomonas ruminantium AC2024: Nucleotide salvage pathway
Organism: Selenomonas ruminantium AC2024
4 reactions and 4 genes.

1. Adenine Phosphoribosyltransferase (ADPT), EC 2.4.2.7, 2.4.2.8
   Adenine + 5-Phospho-alpha-D-ribose 1-diphosphate => AMP + Diphosphate  (cytosol)
   Genes: g.242786.CDS.1904

2. Guanine Phosphoribosyltransferase (GUAPRT), EC 2.4.2.22, 2.4.2.7, 2.4.2.8
   Guanine + 5-Phospho-alpha-D-ribose 1-diphosphate => GMP + Diphosphate  (cytosol)
   Genes: g.242786.CDS.1957

3. Hypoxanthine Phosphoribosyltransferase (Hypoxanthine) (HXPRT), EC 2.4.2.8
   Hypoxanthine + 5-Phospho-alpha-D-ribose 1-diphosphate => IMP + Diphosphate  (cytosol)
   Genes: g.242786.CDS.1957

4. uracil phosphoribosyltransferase (UPPRT), EC 2.4.2.9
   5-Phospho-alpha-D-ribose 1-diphosphate + uracil => Diphosphate + UMP  (cytosol)
   Genes: (g.242786.CDS.1158 or g.242786.CDS.524) and g.242786.CDS.1158